Enterobacter-Hormaechei (paromita98/RECONSTRUCTION-OF-GENOME-SCALE-METABOLIC-MODEL): menaquinol-12 biosynthesis
Organism: Enterobacter hormaechei
5 reactions and 2 genes.

- S-Adenosyl-L-methionine + Demethylphylloquinone -> H+ + S-Adenosyl-homocysteine + Vitamin K1 in the cytosol. rxn04674 (EC 2.1.1.163), encoded by NZ_CP035385_1_210715_211467.
- 1-4-Dihydroxy-2-naphthoate + Farnesylfarnesylgeraniol -> PPi + CO2 + 2-Demethylmenaquinol 8 in the cytosol. 1,4-dihydroxy-2-naphthoate octaprenyltransferase (EC 2.5.1.74), encoded by NZ_CP035385_1_4718266_4719180.
- S-Adenosyl-L-methionine + 2-Demethylmenaquinol 8 -> H+ + S-Adenosyl-homocysteine + Menaquinol 8 in the cytosol. S-adenosylmethione:2-demthylmenaquinole methyltransferase (menaquinone 8) (EC 2.1.1.163), encoded by NZ_CP035385_1_210715_211467.
- 1-4-Dihydroxy-2-naphthoate + all-trans-Hexaprenyl diphosphate -> PPi + CO2 + 2-[(2E,6E,10E,14E,18E)-3,7,11,15,19,23-hexamethyltetracosa-2,6,10,14,18,22-hexaen-1-yl]naphthalene-1,4-diol in the cytosol. 1-4-dihydroxy-2-naphthoate-hexaprenyltransferase (EC 2.5.1.74), encoded by NZ_CP035385_1_4718266_4719180.
- S-Adenosyl-L-methionine + 2-[(2E,6E,10E,14E,18E)-3,7,11,15,19,23-hexamethyltetracosa-2,6,10,14,18,22-hexaen-1-yl]naphthalene-1,4-diol -> H+ + S-Adenosyl-homocysteine + Menaquinol6 in the cytosol. RXN-9220 (EC 2.1.1.163), encoded by NZ_CP035385_1_210715_211467.